Pathway: Pyrimidine metabolism - Rhizobium etli bv. phaseoli IE4803
KEGG pathway rep00240
Organism: Rhizobium etli bv. phaseoli IE4803 (Prokaryotes > Bacteria > Alphaproteobacteria > Rhizobium)
Derived from the reference map by orthology, which does not show that the pathway is active here.
Class: Metabolism > Nucleotide metabolism

Pyrimidine degradation, uracil => beta-alanine, thymine => 3-aminoisobutanoate (module M00046, complete in this genome):
1. Uracil <=> 5,6-Dihydrouracil. 5,6-Dihydrouracil + NAD+ <=> Uracil + NADH + H+ (R00977, EC 1.3.1.1). Catalysed by dihydropyrimidine dehydrogenase (NAD+) subunit PreT: preT (IE4803_CH03512); dihydropyrimidine dehydrogenase (NAD+) subunit PreA: preA (IE4803_CH03513).
2. 5,6-Dihydrouracil <=> 3-Ureidopropionate. 5,6-Dihydrouracil + H2O <=> 3-Ureidopropionate (R02269, EC 3.5.2.2). Catalysed by dihydropyrimidinase: dht (IE4803_CH03526).
3. 3-Ureidopropionate => beta-Alanine. 3-Ureidopropionate + H2O <=> beta-Alanine + CO2 + Ammonia (R00905, EC 3.5.1.6). Catalysed by beta-ureidopropionase / N-carbamoyl-L-amino-acid hydrolase: IE4803_CH00378, amaB-1 (IE4803_CH02163), amaB-2 (IE4803_CH03524).
4. New starting compound: Thymine <=> (R)-5,6-Dihydrothymine. (R)-5,6-Dihydrothymine + NAD+ <=> Thymine + NADH + H+ (R11026, EC 1.3.1.1). Catalysed by dihydropyrimidine dehydrogenase (NAD+) subunit PreT: preT; dihydropyrimidine dehydrogenase (NAD+) subunit PreA: preA.
5. (R)-5,6-Dihydrothymine <=> (R)-3-Ureidoisobutyrate. (R)-5,6-Dihydrothymine + H2O <=> (R)-3-Ureidoisobutyrate (R03055, EC 3.5.2.2). Catalysed by dihydropyrimidinase: dht.
6. (R)-3-Ureidoisobutyrate => (R)-3-Amino-2-methylpropanoate. (R)-3-Ureidoisobutyrate + H2O <=> (R)-3-Amino-2-methylpropanoate + CO2 + Ammonia (R04666, EC 3.5.1.6). Catalysed by beta-ureidopropionase / N-carbamoyl-L-amino-acid hydrolase: IE4803_CH00378, amaB-1, amaB-2.

Pyrimidine deoxyribonucleotide biosynthesis, UDP => dTTP (module M00938, complete in this genome):
1. UDP => dUDP. dUDP + Thioredoxin disulfide + H2O <=> Thioredoxin + UDP (R02018, EC 1.17.4.1). Catalysed by ribonucleoside-diphosphate reductase alpha chain: nrdJ (IE4803_CH01782), nrdE (IE4803_CH04102); ribonucleoside-diphosphate reductase beta chain: nrdF (IE4803_CH04101).
2. dUDP <=> dUTP. ATP + dUDP <=> ADP + dUTP (R02331, EC 2.7.4.6). Catalysed by nucleoside-diphosphate kinase: ndk (IE4803_CH01474).
3. dUTP => dUMP. dUTP + H2O <=> dUMP + Diphosphate (R02100, EC 3.6.1.23). Catalysed by dUTP diphosphatase: dut (IE4803_CH00355).
4. dUMP => dTMP. dUMP + 5,10-Methylenetetrahydrofolate <=> Dihydrofolate + dTMP (R02101, EC 2.1.1.45). Catalysed by thymidylate synthase: IE4803_CH03007, thyA (IE4803_CH03015), IE4803_CH03016.
5. dTMP => dTDP. ATP + dTMP <=> ADP + dTDP (R02094, EC 2.7.4.9). Catalysed by dTMP kinase: tmk (IE4803_CH02173).
6. dTDP <=> dTTP. ATP + dTDP <=> ADP + dTTP (R02093, EC 2.7.4.6). Catalysed by nucleoside-diphosphate kinase: ndk.

Pyrimidine ribonucleotide biosynthesis, UMP => UDP/UTP,CDP/CTP (module M00052, complete in this genome):
1. UMP <=> UDP. ATP + UMP <=> ADP + UDP (R00158, EC 2.7.4.22). Catalysed by uridylate kinase: pyrH (IE4803_CH01971).
2. UDP <=> UTP. ATP + UDP <=> ADP + UTP (R00156, EC 2.7.4.6). Catalysed by nucleoside-diphosphate kinase: ndk.
3. UTP => CTP. ATP + UTP + Ammonia <=> ADP + Orthophosphate + CTP (R00571, EC 6.3.4.2). Catalysed by CTP synthase: pyrG (IE4803_CH02201). Alternatively: ATP + UTP + L-Glutamine + H2O <=> ADP + Orthophosphate + CTP + L-Glutamate (R00573, EC 6.3.4.2). Catalysed by CTP synthase: pyrG.
4. CTP <=> CDP. ATP + CDP <=> ADP + CTP (R00570, EC 2.7.4.6). Catalysed by nucleoside-diphosphate kinase: ndk.

Deoxyribonucleotide biosynthesis, ADP/GDP/CDP/UDP => dATP/dGTP/dCTP/dUTP (module M00053, complete in this genome):
1. ADP => dADP. dADP + Thioredoxin disulfide + H2O <=> Thioredoxin + ADP (R02017, EC 1.17.4.1). Catalysed by ribonucleoside-diphosphate reductase alpha chain: nrdJ, nrdE; ribonucleoside-diphosphate reductase beta chain: nrdF.
2. dADP => dATP. ATP + dADP <=> ADP + dATP (R01137, EC 2.7.4.6). Catalysed by nucleoside-diphosphate kinase: ndk.
3. New starting compound: GDP => dGDP. dGDP + Thioredoxin disulfide + H2O <=> GDP + Thioredoxin (R02019, EC 1.17.4.1). Catalysed by ribonucleoside-diphosphate reductase alpha chain: nrdJ, nrdE; ribonucleoside-diphosphate reductase beta chain: nrdF.
4. dGDP => dGTP. ATP + dGDP <=> ADP + dGTP (R01857, EC 2.7.4.6). Catalysed by nucleoside-diphosphate kinase: ndk.
5. New starting compound: CDP => dCDP. dCDP + Thioredoxin disulfide + H2O <=> Thioredoxin + CDP (R02024, EC 1.17.4.1). Catalysed by ribonucleoside-diphosphate reductase alpha chain: nrdJ, nrdE; ribonucleoside-diphosphate reductase beta chain: nrdF.
6. dCDP <=> dCTP. ATP + dCDP <=> ADP + dCTP (R02326, EC 2.7.4.6). Catalysed by nucleoside-diphosphate kinase: ndk.
7. New starting compound: UDP => dUDP. Reaction R02018 (nrdJ, nrdE, nrdF), as in step 1 of module M00938.
8. dUDP <=> dUTP. Reaction R02331 (ndk), as in step 2 of module M00938.

De novo pyrimidine biosynthesis, glutamine (+ PRPP) => UMP (module M00051, partly present):
1. L-Glutamine => Carbamoyl phosphate. 2 ATP + L-Glutamine + HCO3- + H2O <=> 2 ADP + Orthophosphate + L-Glutamate + Carbamoyl phosphate (R00575, EC 6.3.5.5). Catalysed by carbamoyl-phosphate synthase large subunit: carB (IE4803_CH03195); carbamoyl-phosphate synthase small subunit: carA (IE4803_CH03185).
2. Carbamoyl phosphate => N-Carbamoyl-L-aspartate. Carbamoyl phosphate + L-Aspartate <=> Orthophosphate + N-Carbamoyl-L-aspartate (R01397, EC 2.1.3.2). Catalysed by aspartate carbamoyltransferase catalytic subunit: pyrB (IE4803_CH01645).
3. N-Carbamoyl-L-aspartate <=> (S)-Dihydroorotate. (S)-Dihydroorotate + H2O <=> N-Carbamoyl-L-aspartate (R01993, EC 3.5.2.3). Catalysed by dihydroorotase: pyrC-1 (IE4803_CH00505), pyrC-2 (IE4803_CH01644), IE4803_PA00245.
4. (S)-Dihydroorotate <=> Orotate. (S)-Dihydroorotate + Quinone <=> Orotate + Hydroquinone (R01868, EC 1.3.5.2). Catalysed by dihydroorotate dehydrogenase: pyrD (IE4803_CH00579).
5. Orotate + 5-Phospho-alpha-D-ribose 1-diphosphate <=> Orotidine 5'-phosphate. Orotidine 5'-phosphate + Diphosphate <=> Orotate + 5-Phospho-alpha-D-ribose 1-diphosphate (R01870, EC 2.4.2.10). Catalysed by orotate phosphoribosyltransferase: pyrE (IE4803_CH00512).
6. Orotidine 5'-phosphate => UMP. Orotidine 5'-phosphate <=> UMP + CO2 (R00965, EC 4.1.1.23). Catalysed by orotidine-5'-phosphate decarboxylase: pyrF (IE4803_CH00338).

Further reactions:
  Uracil => (Z)-3-Ureidoacrylate peracid. Uracil + Reduced FMN + Oxygen <=> (Z)-3-Ureidoacrylate peracid + FMN (R09936, EC 1.14.99.46). Catalysed by flavin reductase: rutF (IE4803_PB00211).
  Uracil => UMP. UMP + Diphosphate <=> Uracil + 5-Phospho-alpha-D-ribose 1-diphosphate (R00966, EC 2.4.2.9). Catalysed by uracil phosphoribosyltransferase: upp (IE4803_CH00220).
  UMP => Uridine. UMP + H2O <=> Uridine + Orthophosphate (R00963, EC 3.1.3.5). Catalysed by 5'/3'-nucleotidase: surE (IE4803_CH01859); 5'-nucleotidase / UDP-sugar diphosphatase: IE4803_CH03931.
  Uracil <=> Pseudouridine 5'-phosphate. Uracil + D-Ribose 5-phosphate <=> Pseudouridine 5'-phosphate + H2O (R01055, EC 4.2.1.70). Catalysed by pseudouridylate synthase: psuG (IE4803_CH02367).
  dUMP => dUDP. ATP + dUMP <=> ADP + dUDP (R02098, EC 2.7.4.9). Catalysed by dTMP kinase: tmk.
  dUMP => Deoxyuridine. dUMP + H2O <=> Deoxyuridine + Orthophosphate (R02102, EC 3.1.3.5, 3.1.3.89). Catalysed by 5'/3'-nucleotidase: surE; 5'-nucleotidase: IE4803_CH01416; 5'-nucleotidase / UDP-sugar diphosphatase: IE4803_CH03931.
  Deoxyuridine => dUMP. ATP + Deoxyuridine <=> ADP + dUMP (R02099, EC 2.7.1.21). Catalysed by thymidine kinase: tdk (IE4803_CH03305).
  Deoxyuridine <=> Uracil. Deoxyuridine + Orthophosphate <=> Uracil + 2-Deoxy-D-ribose 1-phosphate (R02484, EC 2.4.2.4). Catalysed by thymidine phosphorylase: deoA (IE4803_CH00218).
  dTMP => Thymidine. dTMP + H2O <=> Thymidine + Orthophosphate (R01569, EC 3.1.3.5, 3.1.3.89). Catalysed by 5'/3'-nucleotidase: surE; 5'-nucleotidase: IE4803_CH01416; 5'-nucleotidase / UDP-sugar diphosphatase: IE4803_CH03931.
  Thymidine => dTMP. ATP + Thymidine <=> ADP + dTMP (R01567, EC 2.7.1.21). Catalysed by thymidine kinase: tdk.
  Thymidine <=> Thymine + 2-Deoxy-D-ribose 1-phosphate. Thymidine + Orthophosphate <=> Thymine + 2-Deoxy-D-ribose 1-phosphate (R01570, EC 2.4.2.4). Catalysed by thymidine phosphorylase: deoA.
  dTTP => dTMP. dTTP + H2O <=> dTMP + Diphosphate (R11323, EC 3.6.1.9, 3.6.1.-). Catalysed by nucleoside triphosphate diphosphatase: mazG (IE4803_CH02029); nucleoside triphosphate pyrophosphatase: IE4803_CH00002, IE4803_CH00626.
  UTP => UMP. UTP + H2O <=> UMP + Diphosphate (R00662, EC 3.6.1.9, 3.6.1.-). Catalysed by nucleoside triphosphate diphosphatase: mazG; nucleoside triphosphate pyrophosphatase: IE4803_CH00002, IE4803_CH00626.
  UTP => 3',5'-Cyclic UMP. UTP <=> 3',5'-Cyclic UMP + Diphosphate (R12998, EC 4.6.1.26). Catalysed by uridylate cyclase: IE4803_PB00019.
  CTP => CMP. CTP + H2O <=> CMP + Diphosphate (R00515, EC 3.6.1.9, 3.6.1.-). Catalysed by nucleoside triphosphate diphosphatase: mazG; nucleoside triphosphate pyrophosphatase: IE4803_CH00002, IE4803_CH00626.
  Cytosine => Uracil. Cytosine + H2O <=> Uracil + Ammonia (R00974, EC 3.5.4.1). Catalysed by cytosine/creatinine deaminase: IE4803_CH03768, codA (IE4803_PD00461).
  CMP => Cytidine. CMP + H2O <=> Cytidine + Orthophosphate (R00511, EC 3.1.3.5). Catalysed by 5'/3'-nucleotidase: surE; 5'-nucleotidase / UDP-sugar diphosphatase: IE4803_CH03931.
  CMP <=> CDP. ATP + CMP <=> ADP + CDP (R00512, EC 2.7.4.25). Catalysed by CMP/dCMP kinase: cmk (IE4803_CH00112).
  dCMP => Deoxycytidine. dCMP + H2O <=> Deoxycytidine + Orthophosphate (R01664, EC 3.1.3.5, 3.1.3.89). Catalysed by 5'/3'-nucleotidase: surE; 5'-nucleotidase: IE4803_CH01416; 5'-nucleotidase / UDP-sugar diphosphatase: IE4803_CH03931.
  dCMP <=> dCDP. ATP + dCMP <=> ADP + dCDP (R01665, EC 2.7.4.25). Catalysed by CMP/dCMP kinase: cmk.
  2'-Deoxy-5-hydroxymethylcytidine-5'-diphosphate => 2'-Deoxy-5-hydroxymethylcytidine-5'-triphosphate. 2'-Deoxy-5-hydroxymethylcytidine-5'-diphosphate + ATP <=> 2'-Deoxy-5-hydroxymethylcytidine-5'-triphosphate + ADP (R00139, EC 2.7.4.6). Catalysed by nucleoside-diphosphate kinase: ndk.
  Deoxycytidine => Deoxyuridine. Deoxycytidine + H2O <=> Deoxyuridine + Ammonia (R02485, EC 3.5.4.5). Catalysed by cytidine deaminase: cdd (IE4803_CH00215).
  dCTP => dUTP. dCTP + H2O <=> dUTP + Ammonia (R02325, EC 3.5.4.13). Catalysed by dCTP deaminase: IE4803_CH00560.
  Cytidine => Uridine. Cytidine + H2O <=> Uridine + Ammonia (R01878, EC 3.5.4.5). Catalysed by cytidine deaminase: cdd.
  5-Methylcytosine => Thymine. 5-Methylcytosine + H2O <=> Thymine + Ammonia (R01411, EC 3.5.4.1). Catalysed by cytosine/creatinine deaminase: IE4803_CH03768, codA.
  2',3'-Cyclic UMP => 3'-UMP. 2',3'-Cyclic UMP + H2O <=> 3'-UMP (R03538, EC 3.1.4.16). Catalysed by 2',3'-cyclic-nucleotide 2'-phosphodiesterase / 3'-nucleotidase: cpdB (IE4803_CH01795); 2',3'-cyclic-nucleotide 2'-phosphodiesterase: IE4803_CH03823.
  3'-UMP => Uridine. 3'-UMP + H2O <=> Uridine + Orthophosphate (R01877, EC 3.1.3.6). Catalysed by 2',3'-cyclic-nucleotide 2'-phosphodiesterase / 3'-nucleotidase: cpdB; 5'/3'-nucleotidase: surE.
  2',3'-Cyclic CMP => 3'-CMP. 2',3'-Cyclic CMP + H2O <=> 3'-CMP (R03929, EC 3.1.4.16). Catalysed by 2',3'-cyclic-nucleotide 2'-phosphodiesterase / 3'-nucleotidase: cpdB; 2',3'-cyclic-nucleotide 2'-phosphodiesterase: IE4803_CH03823.
  3'-CMP => Cytidine. 3'-CMP + H2O <=> Cytidine + Orthophosphate (R02370, EC 3.1.3.6). Catalysed by 2',3'-cyclic-nucleotide 2'-phosphodiesterase / 3'-nucleotidase: cpdB; 5'/3'-nucleotidase: surE.

Modules complete in this genome:
  Pyrimidine degradation, uracil => beta-alanine, thymine => 3-aminoisobutanoate (M00046)
  Pyrimidine ribonucleotide biosynthesis, UMP => UDP/UTP,CDP/CTP (M00052)
  Deoxyribonucleotide biosynthesis, ADP/GDP/CDP/UDP => dATP/dGTP/dCTP/dUTP (M00053)
  Pyrimidine deoxyribonucleotide biosynthesis, UDP => dTTP (M00938)
